De Novo Triacylglycerol Biosynthesis TG(i-15:0/18:0/20:4(5Z,8Z,11Z,14Z)) (SMP0085655, PW086674)

Organism: Caenorhabditis elegans
Category: Metabolite Pathway / Metabolic

Summary:
A triglyceride (TG, triacylglycerol, TAG, or triacylglyceride) is an ester derived from glycerol and three fatty acids. Triglycerides are the main constituents of body fat in humans and other animals, as well as vegetable fat (Wikipedia). De novo biosynthesis of triglycerides is also known as the phosphatidic acid pathway. All membrane-localized enzymes are coloured dark green in the image. First, dihydroxyacetone phosphate (or glycerone phosphate) from glycolysis is used by the cytoplasmic enzyme glycerol-3-phosphate dehydrogenase [NAD(+)] to synthesize sn-glycerol 3-phosphate. Second, the mitochondrial outer membrane enzyme glycerol-3-phosphate acyltransferase esterifies an acyl-group to the sn-1 position of sn-glycerol 3-phosphate to form 1-acyl-sn-glycerol 3-phosphate (lysophosphatidic acid or LPA). The next three steps are localized to the endoplasmic reticulum membrane. The enzyme 1-acyl-sn-glycerol-3-phosphate acyltransferase converts LPA into phosphatidic acid (1,2-diacyl-sn-glycerol 3-phosphate) by esterifying an acyl-group to the sn-2 position of the glycerol backbone. Next, phosphatidate phosphatase catalyzes the conversion of phosphatidic acid into diacylglycerol. Last, the enzyme diacylglycerol O-acyltransferase synthesizes triacylglycerol from diacylglycerol and a fatty acyl-CoA.

Reactions and transport:
1. NADH + Dihydroxyacetone phosphate + Hydrogen Ion => NAD + Glycerol 3-phosphate; enzyme: Glycerol-3-phosphate dehydrogenase [NAD(+)], cytoplasmic (gpdh-2)
2. Isopentadecanoyl-CoA + Glycerol 3-phosphate => Coenzyme A + LPA(i-15:0/0:0); enzyme: Probable glycerol-3-phosphate acyltransferase, mitochondrial (acl-6)
3. Transport: LPA(i-15:0/0:0) [Mitochondrial Outer Membrane] => LPA(i-15:0/0:0) [Endoplasmic Reticulum Membrane]
4. LPA(i-15:0/0:0) + Stearoyl-CoA => Coenzyme A + PA(i-15:0/18:0); enzyme: Putative 1-acyl-sn-glycerol-3-phosphate acyltransferase acl-1 (acl-1)
5. PA(i-15:0/18:0) + Water => DG(i-15:0/18:0/0:0) + Phosphate; enzyme: LiPIN (Mammalian lipodystrophy associated) homolog (lpin-1)
6. Arachidonyl-CoA + DG(i-15:0/18:0/0:0) => Coenzyme A + TG(i-15:0/18:0/20:4(5Z,8Z,11Z,14Z)); enzyme: O-acyltransferase (mboa-2)

Linked pathways:
Glycolysis via Dihydroxyacetone phosphate

Proteins:
Probable glycerol-3-phosphate dehydrogenase 2 (gpdh-2, P34517); O-acyltransferase (mboa-2, Q9NCE1); LiPIN (Mammalian lipodystrophy associated) homolog (lpin-1, Q9XXT5); Putative 1-acyl-sn-glycerol-3-phosphate acyltransferase acl-1 (acl-1, Q93841); Probable glycerol-3-phosphate acyltransferase, mitochondrial (acl-6, Q22949)

Metabolites:
Arachidonyl-CoA; Coenzyme A; DG(i-15:0/18:0/0:0); Dihydroxyacetone phosphate; Glycerol 3-phosphate; Hydrogen Ion; Isopentadecanoyl-CoA; LPA(i-15:0/0:0); NAD; NADH; PA(i-15:0/18:0); Phosphate; Stearoyl-CoA; TG(i-15:0/18:0/20:4(5Z,8Z,11Z,14Z)); Water

References:
PMID 8944226, PMID 28978773, PMID 26121959, PMID 7906398, PMID 9851916, PMID 11171173